# Lipoic acid metabolism - Agrobacterium tumefaciens S33
KEGG pathway ata00785
Organism: Agrobacterium tumefaciens S33 (Prokaryotes > Bacteria > Alphaproteobacteria > Agrobacterium)
Derived from the reference map by orthology, which does not show that the pathway is active here.
Class: Metabolism > Metabolism of cofactors and vitamins

Pyruvate oxidation, pyruvate => acetyl-CoA (module M00307, complete in this genome):
1. Pyruvate + Thiamin diphosphate => 2-(alpha-Hydroxyethyl)thiamine diphosphate. Pyruvate + Thiamin diphosphate <=> 2-(alpha-Hydroxyethyl)thiamine diphosphate + CO2 (R00014, EC 1.2.4.1). Catalysed by pyruvate dehydrogenase E1 component subunit alpha: AWN88_12300; pyruvate dehydrogenase E1 component subunit beta: AWN88_12305.
2. 2-(alpha-Hydroxyethyl)thiamine diphosphate + Enzyme N6-(lipoyl)lysine <=> [Dihydrolipoyllysine-residue acetyltransferase] S-acetyldihydrolipoyllysine + Thiamin diphosphate (R03270, EC 1.2.4.1). Catalysed by pyruvate dehydrogenase E1 component subunit alpha: AWN88_12300; pyruvate dehydrogenase E1 component subunit beta: AWN88_12305.
3. [Dihydrolipoyllysine-residue acetyltransferase] S-acetyldihydrolipoyllysine => Acetyl-CoA + Enzyme N6-(dihydrolipoyl)lysine. Acetyl-CoA + Enzyme N6-(dihydrolipoyl)lysine <=> CoA + [Dihydrolipoyllysine-residue acetyltransferase] S-acetyldihydrolipoyllysine (R02569, EC 2.3.1.12). Catalysed by pyruvate dehydrogenase E2 component (dihydrolipoyllysine-residue acetyltransferase): AWN88_12310.
Alternative to steps 1-3: Pyruvate => Acetyl-CoA. Pyruvate + CoA + NAD+ <=> Acetyl-CoA + CO2 + NADH + H+ (R00209, EC 1.2.1.104). Catalysed by pyruvate dehydrogenase E1 component subunit alpha: AWN88_12300; pyruvate dehydrogenase E1 component subunit beta: AWN88_12305; dihydrolipoyl dehydrogenase: AWN88_18040, AWN88_12320; pyruvate dehydrogenase E2 component (dihydrolipoyllysine-residue acetyltransferase): AWN88_12310.
4. Enzyme N6-(dihydrolipoyl)lysine <=> Enzyme N6-(lipoyl)lysine. Enzyme N6-(dihydrolipoyl)lysine + NAD+ <=> Enzyme N6-(lipoyl)lysine + NADH + H+ (R07618, EC 1.8.1.4). Catalysed by dihydrolipoyl dehydrogenase: AWN88_18040, AWN88_12320.

Lipoic acid biosynthesis, plants and bacteria, octanoyl-ACP => dihydrolipoyl-E2/H (module M00881, complete in this genome):
1. Octanoyl-[acp] => [Lipoyl-carrier protein E2]-N6-octanoyl-L-lysine. Octanoyl-[acp] + Lipoyl-carrier protein E2 <=> [Lipoyl-carrier protein E2]-N6-octanoyl-L-lysine + Acyl-carrier protein (R12427, EC 2.3.1.181). Catalysed by lipoyl(octanoyl) transferase: AWN88_12835.
2. [Lipoyl-carrier protein E2]-N6-octanoyl-L-lysine => Enzyme N6-(dihydrolipoyl)lysine. [Lipoyl-carrier protein E2]-N6-octanoyl-L-lysine + [Fe-S] cluster scaffold protein carrying a [4Fe-4S]2+ cluster + 2 S-Adenosyl-L-methionine + 2 Reduced [2Fe-2S] ferredoxin + 8 H+ <=> Enzyme N6-(dihydrolipoyl)lysine + [Fe-S] cluster scaffold protein + 2 Hydrogen sulfide + 4 Fe2+ + 2 L-Methionine + 2 5'-Deoxyadenosine + 2 Oxidized [2Fe-2S] ferredoxin (R12423, EC 2.8.1.8). Catalysed by lipoyl synthase: AWN88_12330.
3. From the substrate of step 1: Octanoyl-[acp] => [Glycine cleavage system H]-N6-octanoyl-L-lysine. Octanoyl-[acp] + Glycine cleavage system H <=> [Glycine cleavage system H]-N6-octanoyl-L-lysine + Acyl-carrier protein (R12428, EC 2.3.1.181). Catalysed by lipoyl(octanoyl) transferase: AWN88_12835.
4. [Glycine cleavage system H]-N6-octanoyl-L-lysine => Dihydrolipoylprotein. [Glycine cleavage system H]-N6-octanoyl-L-lysine + [Fe-S] cluster scaffold protein carrying a [4Fe-4S]2+ cluster + 2 S-Adenosyl-L-methionine + 2 Reduced [2Fe-2S] ferredoxin + 8 H+ <=> Dihydrolipoylprotein + [Fe-S] cluster scaffold protein + 2 Hydrogen sulfide + 4 Fe2+ + 2 L-Methionine + 2 5'-Deoxyadenosine + 2 Oxidized [2Fe-2S] ferredoxin (R12424, EC 2.8.1.8). Catalysed by lipoyl synthase: AWN88_12330.

Glycine cleavage system (module M00621, complete in this genome):
1. Glycine + Lipoylprotein <=> [Protein]-S8-aminomethyldihydrolipoyllysine + CO2 (R03425, EC 1.4.4.2). Catalysed by glycine cleavage system P protein (glycine dehydrogenase): AWN88_12700.
2. [Protein]-S8-aminomethyldihydrolipoyllysine + Tetrahydrofolate <=> Dihydrolipoylprotein + 5,10-Methylenetetrahydrofolate + Ammonia (R04125, EC 2.1.2.10). Catalysed by glycine cleavage system T protein (aminomethyltransferase): gcvT (AWN88_12690).
3. Dihydrolipoylprotein <=> Lipoylprotein. Dihydrolipoylprotein + NAD+ <=> Lipoylprotein + NADH + H+ (R03815, EC 1.8.1.4). Catalysed by dihydrolipoyl dehydrogenase: AWN88_18040, AWN88_12320.
4. From the substrate of step 2: Glycine + Tetrahydrofolate => Ammonia + 5,10-Methylenetetrahydrofolate. Glycine + Tetrahydrofolate + NAD+ <=> 5,10-Methylenetetrahydrofolate + Ammonia + CO2 + NADH + H+ (R01221, EC 1.4.1.27). Catalysed by glycine cleavage system P protein (glycine dehydrogenase): AWN88_12700; dihydrolipoyl dehydrogenase: AWN88_18040, AWN88_12320; glycine cleavage system T protein (aminomethyltransferase): gcvT; glycine cleavage system H protein: AWN88_12695.

Further reactions:
Links Enzyme N6-(dihydrolipoyl)lysine + 2-Methylpropanoyl-CoA and [Dihydrolipoyllysine-residue (2-methylpropanoyl)transferase] S-(2-methylpropanoyl)dihydrolipoyllysine. 2-Methylpropanoyl-CoA + Enzyme N6-(dihydrolipoyl)lysine <=> CoA + [Dihydrolipoyllysine-residue (2-methylpropanoyl)transferase] S-(2-methylpropanoyl)dihydrolipoyllysine (R02662, EC 2.3.1.168). Catalysed by 2-oxoisovalerate dehydrogenase E2 component (dihydrolipoyl transacylase): AWN88_09025.
Links Enzyme N6-(dihydrolipoyl)lysine + (S)-2-Methylbutanoyl-CoA and [Dihydrolipoyllysine-residue (2-methylpropanoyl)transferase] S-(2-methylbutanoyl)dihydrolipoyllysine. (S)-2-Methylbutanoyl-CoA + Enzyme N6-(dihydrolipoyl)lysine <=> CoA + [Dihydrolipoyllysine-residue (2-methylpropanoyl)transferase] S-(2-methylbutanoyl)dihydrolipoyllysine (R03174, EC 2.3.1.168). Catalysed by 2-oxoisovalerate dehydrogenase E2 component (dihydrolipoyl transacylase): AWN88_09025.
Links Enzyme N6-(dihydrolipoyl)lysine + 3-Methylbutanoyl-CoA and [Dihydrolipoyllysine-residue (2-methylpropanoyl)transferase] S-(3-methylbutanoyl)dihydrolipoyllysine. 3-Methylbutanoyl-CoA + Enzyme N6-(dihydrolipoyl)lysine <=> CoA + [Dihydrolipoyllysine-residue (2-methylpropanoyl)transferase] S-(3-methylbutanoyl)dihydrolipoyllysine (R04097, EC 2.3.1.168). Catalysed by 2-oxoisovalerate dehydrogenase E2 component (dihydrolipoyl transacylase): AWN88_09025.
2-Oxoglutarate + Thiamin diphosphate => 3-Carboxy-1-hydroxypropyl-ThPP. 2-Oxoglutarate + Thiamin diphosphate <=> 3-Carboxy-1-hydroxypropyl-ThPP + CO2 (R00621, EC 1.2.4.2). Catalysed by 2-oxoglutarate dehydrogenase E1 component: sucA (AWN88_18060).
3-Carboxy-1-hydroxypropyl-ThPP + Enzyme N6-(lipoyl)lysine <=> [Dihydrolipoyllysine-residue succinyltransferase] S-succinyldihydrolipoyllysine + Thiamin diphosphate (R03316, EC 1.2.4.2). Catalysed by 2-oxoglutarate dehydrogenase E1 component: sucA.
Links Thiamin diphosphate + 3-Methyl-2-oxobutanoic acid and 2-Methyl-1-hydroxypropyl-ThPP. 3-Methyl-2-oxobutanoic acid + Thiamin diphosphate <=> 2-Methyl-1-hydroxypropyl-ThPP + CO2 (R07599, EC 1.2.4.4). Catalysed by 2-oxoisovalerate dehydrogenase E1 component subunit alpha: AWN88_09015; 2-oxoisovalerate dehydrogenase E1 component subunit beta: AWN88_09020.
Links 2-Methyl-1-hydroxypropyl-ThPP + Enzyme N6-(lipoyl)lysine and Thiamin diphosphate + [Dihydrolipoyllysine-residue (2-methylpropanoyl)transferase] S-(2-methylpropanoyl)dihydrolipoyllysine. 2-Methyl-1-hydroxypropyl-ThPP + Enzyme N6-(lipoyl)lysine <=> [Dihydrolipoyllysine-residue (2-methylpropanoyl)transferase] S-(2-methylpropanoyl)dihydrolipoyllysine + Thiamin diphosphate (R07600, EC 1.2.4.4). Catalysed by 2-oxoisovalerate dehydrogenase E1 component subunit alpha: AWN88_09015; 2-oxoisovalerate dehydrogenase E1 component subunit beta: AWN88_09020.
Links Thiamin diphosphate + 4-Methyl-2-oxopentanoate and 3-Methyl-1-hydroxybutyl-ThPP. 4-Methyl-2-oxopentanoate + Thiamin diphosphate <=> 3-Methyl-1-hydroxybutyl-ThPP + CO2 (R07601, EC 1.2.4.4). Catalysed by 2-oxoisovalerate dehydrogenase E1 component subunit alpha: AWN88_09015; 2-oxoisovalerate dehydrogenase E1 component subunit beta: AWN88_09020.
Links 3-Methyl-1-hydroxybutyl-ThPP + Enzyme N6-(lipoyl)lysine and Thiamin diphosphate + [Dihydrolipoyllysine-residue (2-methylpropanoyl)transferase] S-(3-methylbutanoyl)dihydrolipoyllysine. 3-Methyl-1-hydroxybutyl-ThPP + Enzyme N6-(lipoyl)lysine <=> [Dihydrolipoyllysine-residue (2-methylpropanoyl)transferase] S-(3-methylbutanoyl)dihydrolipoyllysine + Thiamin diphosphate (R07602, EC 1.2.4.4). Catalysed by 2-oxoisovalerate dehydrogenase E1 component subunit alpha: AWN88_09015; 2-oxoisovalerate dehydrogenase E1 component subunit beta: AWN88_09020.
Links Thiamin diphosphate + (S)-3-Methyl-2-oxopentanoic acid and 2-Methyl-1-hydroxybutyl-ThPP. (S)-3-Methyl-2-oxopentanoic acid + Thiamin diphosphate <=> 2-Methyl-1-hydroxybutyl-ThPP + CO2 (R07603, EC 1.2.4.4). Catalysed by 2-oxoisovalerate dehydrogenase E1 component subunit alpha: AWN88_09015; 2-oxoisovalerate dehydrogenase E1 component subunit beta: AWN88_09020.
Links 2-Methyl-1-hydroxybutyl-ThPP + Enzyme N6-(lipoyl)lysine and Thiamin diphosphate + [Dihydrolipoyllysine-residue (2-methylpropanoyl)transferase] S-(2-methylbutanoyl)dihydrolipoyllysine. 2-Methyl-1-hydroxybutyl-ThPP + Enzyme N6-(lipoyl)lysine <=> [Dihydrolipoyllysine-residue (2-methylpropanoyl)transferase] S-(2-methylbutanoyl)dihydrolipoyllysine + Thiamin diphosphate (R07604, EC 1.2.4.4). Catalysed by 2-oxoisovalerate dehydrogenase E1 component subunit alpha: AWN88_09015; 2-oxoisovalerate dehydrogenase E1 component subunit beta: AWN88_09020.
[Dihydrolipoyllysine-residue succinyltransferase] S-glutaryldihydrolipoyllysine => Enzyme N6-(dihydrolipoyl)lysine + Glutaryl-CoA. Glutaryl-CoA + Enzyme N6-(dihydrolipoyl)lysine <=> CoA + [Dihydrolipoyllysine-residue succinyltransferase] S-glutaryldihydrolipoyllysine (R02571, EC 2.3.1.61). Catalysed by 2-oxoglutarate dehydrogenase E2 component (dihydrolipoamide succinyltransferase): AWN88_18055.
[Dihydrolipoyllysine-residue succinyltransferase] S-succinyldihydrolipoyllysine => Succinyl-CoA + Enzyme N6-(dihydrolipoyl)lysine. Succinyl-CoA + Enzyme N6-(dihydrolipoyl)lysine <=> CoA + [Dihydrolipoyllysine-residue succinyltransferase] S-succinyldihydrolipoyllysine (R02570, EC 2.3.1.61). Catalysed by 2-oxoglutarate dehydrogenase E2 component (dihydrolipoamide succinyltransferase): AWN88_18055.

Modules complete in this genome:
Glycine cleavage system (M00621)
Pyruvate oxidation, pyruvate => acetyl-CoA (M00307)
Lipoic acid biosynthesis, plants and bacteria, octanoyl-ACP => dihydrolipoyl-E2/H (M00881)
